Cardiolipin Biosynthesis CL(22:5(7Z,10Z,13Z,16Z,19Z)/22:5(4Z,7Z,10Z,13Z,16Z)/20:2(11Z,14Z)/18:1(9Z)) (SMP0254347)

Organism: Homo sapiens
Category: Metabolite Pathway / Metabolic

Summary
Cardiolipin (CL) is an important component of the inner mitochondrial membrane where it constitutes about 20% of the total lipid composition. It is essential for the optimal function of numerous enzymes that are involved in mitochondrial energy metabolism (Wikipedia). Cardiolipin biosynthesis occurs mainly in the mitochondria, but there also exists an alternative synthesis route for CDP-diacylglycerol that takes place in the endoplasmic reticulum. This second route may supplement this pathway. All membrane-localized enzymes are coloured dark green in the image. First, dihydroxyacetone phosphate (or glycerone phosphate) from glycolysis is used by the cytosolic enzyme glycerol-3-phosphate dehydrogenase [NAD(+)] to synthesize sn-glycerol 3-phosphate. Second, the mitochondrial outer membrane enzyme glycerol-3-phosphate acyltransferase esterifies an acyl-group to the sn-1 position of sn-glycerol 3-phosphate to form 1-acyl-sn-glycerol 3-phosphate (lysophosphatidic acid or LPA). Third, the enzyme 1-acyl-sn-glycerol-3-phosphate acyltransferase converts LPA into phosphatidic acid (PA or 1,2-diacyl-sn-glycerol 3-phosphate) by esterifying an acyl-group to the sn-2 position of the glycerol backbone. PA is then transferred to the inner mitochondrial membrane to continue cardiolipin synthesis. Fourth, magnesium-dependent phosphatidate cytidylyltransferase catalyzes the conversion of PA into CDP-diacylglycerol. Fifth, CDP-diacylglycerol--glycerol-3-phosphate 3-phosphatidyltransferase synthesizes phosphatidylglycerophosphate (PGP). Sixth, phosphatidylglycerophosphatase and protein-tyrosine phosphatase dephosphorylates PGP to form phosphatidylglycerol (PG). Last, cardiolipin synthase catalyzes the synthesis of cardiolipin by transferring a phosphatidyl group from a second CDP-diacylglycerol to PG. It requires a divalent metal cation cofactor.

Reactions among these elements
1. Dihydroxyacetone phosphate + NADH => Glycerol 3-phosphate + NAD; enzyme: Glycerol-3-phosphate dehydrogenase [NAD(+)], cytoplasmic (GPD1)
2. Clupanodonoyl-CoA + Glycerol 3-phosphate => Coenzyme A + LysoPA(22:5(7Z,10Z,13Z,16Z,19Z)/0:0); enzyme: Glycerol-3-phosphate acyltransferase (GPAM)
3. LysoPA(22:5(7Z,10Z,13Z,16Z,19Z)/0:0) + Osbondoyl-CoA => PA(22:5(7Z,10Z,13Z,16Z,19Z)/22:5(4Z,7Z,10Z,13Z,16Z)) + Coenzyme A; enzyme: 1-Acyl-sn-glycerol-3-phosphate acyltransferase epsilon (AGPAT5)
4. Cytidine triphosphate + PA(22:5(7Z,10Z,13Z,16Z,19Z)/22:5(4Z,7Z,10Z,13Z,16Z)) => Pyrophosphate + CDP-DG(22:5(7Z,10Z,13Z,16Z,19Z)/22:5(4Z,7Z,10Z,13Z,16Z)); enzyme: Phosphatidate cytidylyltransferase 2 (CDS2)
5. CDP-DG(22:5(7Z,10Z,13Z,16Z,19Z)/22:5(4Z,7Z,10Z,13Z,16Z)) + Glycerol 3-phosphate => PGP(22:5(7Z,10Z,13Z,16Z,19Z)/22:5(4Z,7Z,10Z,13Z,16Z)) + Cytidine monophosphate; enzyme: CDP-diacylglycerol--glycerol-3-phosphate 3-phosphatidyltransferase, mitochondrial (PGS1)

Proteins
Glycerol-3-phosphate dehydrogenase [NAD(+)], cytoplasmic (GPD1, P21695); 1-Acyl-sn-glycerol-3-phosphate acyltransferase epsilon (AGPAT5, Q9NUQ2); Phosphatidate cytidylyltransferase 2 (CDS2, O95674); CDP-diacylglycerol--glycerol-3-phosphate 3-phosphatidyltransferase, mitochondrial (PGS1, Q32NB8); Phosphatidylglycerophosphatase and protein-tyrosine phosphatase 1 (PTPMT1, Q8WUK0); Cardiolipin synthase (CRLS1, Q9UJA2); Glycerol-3-phosphate acyltransferase

Genes in the diagram
GPAM

Metabolites
CDP-DG(22:5(7Z,10Z,13Z,16Z,19Z)/22:5(4Z,7Z,10Z,13Z,16Z)); Clupanodonoyl-CoA; Coenzyme A; Cytidine monophosphate; Cytidine triphosphate; Dihydroxyacetone phosphate; Glycerol 3-phosphate; Hydrogen Ion; LysoPA(22:5(7Z,10Z,13Z,16Z,19Z)/0:0); NAD; NADH; Osbondoyl-CoA; PA(22:5(7Z,10Z,13Z,16Z,19Z)/22:5(4Z,7Z,10Z,13Z,16Z)); PG(16:0/16:0); PGP(22:5(7Z,10Z,13Z,16Z,19Z)/22:5(4Z,7Z,10Z,13Z,16Z)); Phosphate; Pyrophosphate; Water

References
PMID 16678169, PMID 21173190, PMID 22409430, PMID 18238778, PMID 16460752, PMID 24549054, PMID 7772607, PMID 14702039, PMID 17974005